P2_G9 (Mvgnu/glyclact): Fatty Acid Degradation
Organism: an organism or community that the file does not name
3 reactions and 1 gene.
The model file names no subsystems; reactions are grouped by the subsystem or pathway that their identifiers have in BiGG, VMH, KEGG or MetaCyc, so a group may be only a fragment of its pathway.

1. Acyl-CoA dehydrogenase (hexanoyl-CoA), EC 1.3.1.44
   H+ + Trans-Hex-2-enoyl-CoA + NADH <=> Hexanoyl-CoA (n-C6:0CoA) + NAD+  (cytosol)
   Genes: KEHDBFFF_03460

2. Acyl-CoA dehydrogenase (octanoyl-CoA), EC 1.3.99.3
   NAD+ + Octanoyl-CoA (n-C8:0CoA) <=> H+ + NADH + Trans-Oct-2-enoyl-CoA  (cytosol)
   Genes: KEHDBFFF_03460

3. Acyl-CoA dehydrogenase (tetradecanoyl-CoA), EC 1.3.99.3
   NAD+ + Tetradecanoyl-CoA (n-C14:0CoA) <=> H+ + NADH + Trans-Tetradec-2-enoyl-CoA  (cytosol)
   Genes: KEHDBFFF_03460